One subsystem of AGORA 1.03 Bifidobacterium bifidum PRL2010, a genome-scale metabolic model of Bifidobacterium bifidum PRL2010: 20 reactions and 2 genes.

1. Chorismate pyruvate lyase, EC 4.1.3.40
   chorismate => 4-hydroxybenzoate + pyruvate  (cytosol)

2. Hydroxybenzoate octaprenyltransferase, EC 2.5.1.39
   4-hydroxybenzoate + all-trans-Octaprenyl diphosphate => 3-Octaprenyl-4-hydroxybenzoate + Diphosphate  (cytosol)

3. Octaprenyl-hydroxybenzoate decarboxylase, EC 4.1.1.98
   3-Octaprenyl-4-hydroxybenzoate + proton => 2-Octaprenylphenol + carbon dioxide  (cytosol)

4. R04987
   2-Octaprenylphenol + proton + Nicotinamide adenine dinucleotide phosphate - reduced + O2 => 2-Octaprenyl-6-hydroxyphenol + Water + Nicotinamide adenine dinucleotide phosphate  (cytosol)
   Genes: 702459.6.peg.1760

5. 2-octaprenyl-6-hydroxyphenol methylase, EC 2.1.1.222
   2-Octaprenyl-6-hydroxyphenol + S-Adenosyl-L-methionine => 2-Octaprenyl-6-methoxyphenol + S-Adenosyl-L-homocysteine + proton  (cytosol)

6. 2-octaprenyl-6-methoxyphenol hydroxylase (anaerobic)
   2-Octaprenyl-6-methoxyphenol + 2 ATP + 3 Water + Nicotinamide adenine dinucleotide => 2-Octaprenyl-6-methoxy-1,4-benzoquinol + 2 ADP + 3 proton + Nicotinamide adenine dinucleotide - reduced + 2 hydrogenphosphate  (cytosol)

7. 2-Octaprenyl-6-methoxy-benzoquinol methylase, EC 2.1.1.201
   2-Octaprenyl-6-methoxy-1,4-benzoquinol + S-Adenosyl-L-methionine => 2-Octaprenyl-3-methyl-6-methoxy- 1,4-benzoquinol + S-Adenosyl-L-homocysteine + proton  (cytosol)

8. 2-Octaprenyl-3-methyl-6-methoxy-1,4-benzoquinol hydroxylase (anaerobic)
   2-Octaprenyl-3-methyl-6-methoxy- 1,4-benzoquinol + 2 ATP + 3 Water + Nicotinamide adenine dinucleotide => 2-Octaprenyl-3-methyl-5-hydroxy-6-methoxy-1,4-benzoquinol + 2 ADP + 3 proton + Nicotinamide adenine dinucleotide - reduced + 2 hydrogenphosphate  (cytosol)

9. 3-Dimethylubiquinonol 3-methyltransferase, EC 2.1.1.64
   2-Octaprenyl-3-methyl-5-hydroxy-6-methoxy-1,4-benzoquinol + S-Adenosyl-L-methionine => S-Adenosyl-L-homocysteine + proton + Ubiquinol-8  (cytosol)

10. S-adenosylmethione:2-demthylmenaquinone methyltransferase (menaquinone 7), reversed
   S-Adenosyl-L-homocysteine + proton + Menaquinone 7 => 2-Demethylmenaquinone 7 + S-Adenosyl-L-methionine  (cytosol)

11. 1,4-dihydroxy-2-naphthoate polyprenyltransferase
   2-Demethylmenaquinone 7 + carbon dioxide + Nicotinamide adenine dinucleotide - reduced + Diphosphate => 1,4-Dihydroxy-2-naphthoate + all-trans-Heptaprenyl diphosphate + Nicotinamide adenine dinucleotide  (cytosol)

12. 1,4-dihydroxy-2-naphthoate octaprenyltransferase (EC 2.5.1.74)
   1,4-Dihydroxy-2-naphthoate + Phytyl diphosphate <=> carbon dioxide + Demethylphylloquinone + proton + Diphosphate  (cytosol)
   Genes: 702459.6.peg.1558

13. 1,4-dihydroxy-2-naphthoate octaprenyltransferase, EC 2.5.1.74
   1,4-Dihydroxy-2-naphthoate + proton + all-trans-Octaprenyl diphosphate => 2-Demethylmenaquinol 8 + carbon dioxide + Diphosphate  (cytosol)
   Genes: 702459.6.peg.1558

14. S-adenosylmethione:2-demthylmenaquinone methyltransferase (menaquinone 8)
   2-Demethylmenaquinone 8 + S-Adenosyl-L-methionine <=> S-Adenosyl-L-homocysteine + proton + Menaquinone 8  (cytosol)

15. 2-Octaprenylphenol hydroxylase (anaerobic)
   2-Octaprenylphenol + 2 ATP + 3 Water + Nicotinamide adenine dinucleotide => 2-Octaprenyl-6-hydroxyphenol + 2 ADP + 3 proton + Nicotinamide adenine dinucleotide - reduced + 2 hydrogenphosphate  (cytosol)

16. 2 succinyl 6 hydroxy 2 4 cyclohexadiene 1 carboxylate synthase
   2-Oxoglutarate + proton + Isochorismate <=> 2-Succinyl-6-hydroxy-2,4-cyclohexadiene-1-carboxylate + carbon dioxide + pyruvate  (cytosol)

17. O-succinylbenzoate-CoA synthase, EC 4.2.1.113
   2-Succinyl-6-hydroxy-2,4-cyclohexadiene-1-carboxylate => Water + o-Succinylbenzoate  (cytosol)

18. o-succinylbenzoate-CoA ligase, EC 6.2.1.26
   ATP + Coenzyme A + o-Succinylbenzoate => AMP + Diphosphate + O-Succinylbenzoyl-CoA  (cytosol)

19. naphthoate synthase, EC 4.1.3.36
   O-Succinylbenzoyl-CoA => Coenzyme A + 1,4-Dihydroxy-2-naphthoate  (cytosol)

20. isochorismate synthase, EC 5.4.4.2
   chorismate <=> Isochorismate  (cytosol)

Subsystem: Ubiquinone and other terpenoid-quinone biosynthesis